One subsystem of 28035.9 (emmamglass/PATHGENN), a genome-scale metabolic model of Staphylococcus lugdunensis: 10 reactions and 16 genes.
The model file names no subsystems; reactions are grouped by the subsystem or pathway that their identifiers have in BiGG, VMH, KEGG or MetaCyc, so a group may be only a fragment of its pathway.
Gene identifiers with a prefix, such as blh:BaLi_c38460, appear to be sequence matches in KEGG and can belong to other species.

1. 5-amino-6-(5-phosphoribitylamino)uracil phosphatase, EC 3.1.3.-, 3.1.3.104
   5-Amino-6--5-phosphoribitylaminouracil + H2O → 4--1-D-Ribitylamino-5-aminouracil + Phosphate  (cytosol)
   Genes: blh:BaLi_c38460 or pswu:SY83_20725 or esa:ESA_02495 or erm:EYR00_04730 or skl:C7J89_03665 or scap:AYP1020_0241 or slg:SLGD_01887 or pll:I858_008085

2. 5-amino-6-(D-ribitylamino)uracil butanedionetransferase, EC 2.5.1.78
   4--1-D-Ribitylamino-5-aminouracil + 3-4-dihydroxy-2-butanone4-phosphate → 6-7-Dimethyl-8--1-D-ribityllumazine + 2 H2O + Phosphate + H+  (cytosol)
   Genes: slg:SLGD_01165

3. 6,7-Dimethyl-8-(1-D-ribityl)lumazine:6,7-dimethyl-8-(1-D-ribityl), EC 2.5.1.9
   H+ + 2 6-7-Dimethyl-8--1-D-ribityllumazine → Riboflavin + 4--1-D-Ribitylamino-5-aminouracil  (cytosol)
   Genes: slg:SLGD_01163

4. ATP:riboflavin 5'-phosphotransferase, EC 2.7.1.26
   Riboflavin + ATP ⇌ ADP + FMN  (cytosol)
   Genes: sbr:SY1_23010 or slg:SLGD_01622 or clo:HMPREF0868_0253

5. ATP:FMN adenylyltransferase, EC 2.7.7.2
   ATP + FMN → PPi + FAD  (cytosol)
   Genes: sbr:SY1_23010 or slg:SLGD_01622 or clo:HMPREF0868_0253

6. Fmn Hydrolase, EC 3.1.3.-, 3.1.3.102, 3.1.3.2
   H2O + FMN → Phosphate + H+ + Riboflavin  (cytosol)
   Genes: esa:ESA_02495 or erm:EYR00_04730 or skl:C7J89_03665

7. 3,4-Dihydroxy-2-butanone 4-phosphate synthase, EC 4.1.99.12
   D-Ribulose5-phosphate → 3-4-dihydroxy-2-butanone4-phosphate + Formate + H+  (cytosol)
   Genes: slg:SLGD_01164

8. GTP 7,8-8,9-dihydrolase (diphosphate-forming), EC 3.5.4.25
   3 H2O + GTP → 2,5-Diamino-6-(5'-phosphoribosylamino)-4-pyrimidineone + PPi + Formate + 3 H+  (cytosol)
   Genes: slg:SLGD_01164 or arn:CGK93_10245

9. 2,5-Diamino-6-hydroxy-4-(5-phosphoribosylamino)-pyrimidine 2-aminohydrolase, EC 3.5.4.26
   H2O + H+ + 2,5-Diamino-6-(5'-phosphoribosylamino)-4-pyrimidineone → 5-Amino-6--5-phosphoribosylaminouracil + NH3  (cytosol)
   Genes: slg:SLGD_01162

10. 5-Amino-6-(5-Phosphoribitylamino)Uracil:Nadp+ 1'-Oxidoreductase, EC 1.1.1.193
   NADP + 5-Amino-6--5-phosphoribitylaminouracil ⇌ NADPH + H+ + 5-Amino-6--5-phosphoribosylaminouracil  (cytosol)
   Genes: slg:SLGD_01162

Genes: blh:BaLi_c38460, pswu:SY83_20725, esa:ESA_02495, erm:EYR00_04730, skl:C7J89_03665, scap:AYP1020_0241, slg:SLGD_01887, pll:I858_008085, slg:SLGD_01164, arn:CGK93_10245, sbr:SY1_23010, slg:SLGD_01622, clo:HMPREF0868_0253, slg:SLGD_01165, slg:SLGD_01162, slg:SLGD_01163

Subsystem: Riboflavin metabolism